Vancomycin resistance - Streptococcus thermophilus ASCC 1275
KEGG pathway sthe01502
Organism: Streptococcus thermophilus ASCC 1275 (Prokaryotes > Bacteria > Bacilli > Streptococcus)
Genes are placed on KEGG's reference pathway by orthology. The organism may not use every step.
Only part of this genome's gene assignments is listed here.
Class: Human Diseases > Drug resistance: antimicrobial

Vancomycin (VCM) is a glycopeptide antibiotic agent that inhibits the synthesis of peptidolgycan in the production of bacterial cell walls. It is active in most Gram-positive bacteria and acts by binding to the D-Ala-D-Ala C-terminus of pentapeptide, thus blocking the addition of subunits to the peptidoglycan backbone. The resistance to VCM was first described among enterococci in the late 1980s in Europe. Subsequently, vancomycin-resistant enteococci (VRE) have been observed in many countries. The genes encoding resistance are carried on plasmids that can tranfer themselves from cell to cell and on tranponsons that can jump from plamids to the chromosome. Up to now, at least six resistance operon types are characterized, namely VanA, VanB, VanC, VanD, VanE and VanG. The VanA and VanB operons are detected on plasmids or in the chromosome, whereas the rest are found in the chromosome. In addition, Streptomyces, which is non-pathogenic, non-glycopeptide-producing actinomycete, also shows high-level resistance to VCM. In Streptomyces, novel genes (vanK and vanJ) are characterized with no counterparts found in the resistance clusters of pathogenic bacteria. The expression of vancomycin resistance pathway is induced by the VanS-VanR two component system, and D-Ala-D-Lac or D-Ala-D-Ser dipsipeptides are formed in place of D-Ala-D-Ala dipeptide. Thus, VCM cannot bind to pentadepsipeptide[D-Lac] or pentadepsipeptide[D-Ser]. The D-Ala-D-Lac variation shows high levels of resistance to VCM, especially in VanA type, wheras the D-Ala-D-Ser variation shows low levels of resistance. The modified pepidoglycan can interact with cross-linking enzymes (PBPs), thus cell wall is successfully formed.

Genes
* T303_09340: phospho-N-acetylmuramoyl-pentapeptide-transferase [K01000; EC 2.7.8.13]
* T303_09465: alanine racemase [K01775; EC 5.1.1.1]
* T303_08740: D-alanine-D-alanine ligase [K01921; EC 6.3.2.4]
* T303_08705: UDP-N-acetylmuramoyl-tripeptide--D-alanyl-D-alanine ligase [K01929; EC 6.3.2.10]
* T303_04870: UDP-N-acetylglucosamine--N-acetylmuramyl-(pentapeptide) pyrophosphoryl-undecaprenol N-acetylglucosamine transferase [K02563; EC 2.4.1.227]
* T303_01830: zinc D-Ala-D-Ala carboxypeptidase [K07260; EC 3.4.17.14]
